One subsystem of AGORA2 Acinetobacter baumannii OIFC143, a genome-scale metabolic model of Acinetobacter baumannii OIFC143, version 2.01: 315 reactions (part 1 of 2).

1. 2-Hydroxyphenylacetate diffusion extracellular to periplasm
   2-Hydroxyphenylacetate [extracellular space] <=> 2-Hydroxyphenylacetate [periplasm]

2. 2-Hydroxyphenylacetate transport in via proton symport reversible, periplasmatic
   2-Hydroxyphenylacetate [periplasm] + H+ [periplasm] <=> 2-Hydroxyphenylacetate [cytosol] + H+ [cytosol]

3. 4-Aminobutanoate diffusion extracellular to periplasm
   4-Aminobutanoate [extracellular space] <=> 4-Aminobutanoate [periplasm]

4. Transport of 4-Aminobutyrate  via Proton Symport, Reversible, periplasmatic
   4-Aminobutanoate [periplasm] + H+ [periplasm] <=> 4-Aminobutanoate [cytosol] + H+ [cytosol]

5. 4-hydroxyphenylacetate diffusion extracellular to periplasm
   4-hydroxyphenylacetate [extracellular space] <=> 4-hydroxyphenylacetate [periplasm]

6. hydroxyphenylacetate transport in via proton symporter, periplasmatic
   4-hydroxyphenylacetate [periplasm] + H+ [periplasm] <=> 4-hydroxyphenylacetate [cytosol] + H+ [cytosol]

7. 7-Aminoclonazepam diffusion extracellular to periplasm
   7-Aminoclonazepam [extracellular space] <=> 7-Aminoclonazepam [periplasm]

8. 7-Aminoclonazepam transport, reversible, hypothetical reaction, periplasmatic
   7-Aminoclonazepam [periplasm] <=> 7-Aminoclonazepam [cytosol]

9. acetoacetate diffusion extracellular to periplasm
   Acetoacetate [extracellular space] <=> Acetoacetate [periplasm]

10. Acetoacetate Transport via Proton Symport, periplasmatic
   Acetoacetate [periplasm] + H+ [periplasm] <=> Acetoacetate [cytosol] + H+ [cytosol]

11. acetaldehyde diffusion extracellular to periplasm
   Acetaldehyde [extracellular space] <=> Acetaldehyde [periplasm]

12. Acetaldehyde Reversible Transport, periplasmatic
   Acetaldehyde [periplasm] <=> Acetaldehyde [cytosol]

13. N-acetyl-D-glucosamine diffusion extracellular to periplasm
   N-acetyl-D-glucosamine [extracellular space] <=> N-acetyl-D-glucosamine [periplasm]

14. N-Acetyl-D-glucosamine transport via PEP:Pyr PTS, periplasmatic
   N-acetyl-D-glucosamine [periplasm] + Phosphoenolpyruvate [cytosol] => N-acetyl-D-glucosamine 6-phosphate(2-) [cytosol] + Pyruvate [cytosol]

15. acetate diffusion extracellular to periplasm
   Acetate [extracellular space] <=> Acetate [periplasm]

16. acetate transporter, periplasmatic
   Acetate [periplasm] <=> Acetate [cytosol]

17. Adenine diffusion extracellular to periplasm
   Adenine [extracellular space] <=> Adenine [periplasm]

18. Adenosylcobalamin diffusion extracellular to periplasm
   Adenosylcobalamin [extracellular space] <=> Adenosylcobalamin [periplasm]

19. Adenosylcobalamin transport via ABC system, periplasmatic
   Adenosylcobalamin [periplasm] + ATP [cytosol] + H2O [cytosol] => Adenosylcobalamin [cytosol] + ADP [cytosol] + H+ [cytosol] + phosphate [cytosol]

20. 2-Oxoglutarate diffusion extracellular to periplasm
   2-Oxoglutarate [extracellular space] <=> 2-Oxoglutarate [periplasm]

21. 2-oxoglutarate reversible transport via symport, periplasmatic
   2-Oxoglutarate [periplasm] + H+ [periplasm] <=> 2-Oxoglutarate [cytosol] + H+ [cytosol]

22. L-alanyl-L-aspartate diffusion extracellular to periplasm
   L-alanyl-L-aspartate [extracellular space] <=> L-alanyl-L-aspartate [periplasm]

23. L-alanyl-L-aspartate transport via ABC system, periplasmatic
   L-alanyl-L-aspartate [periplasm] + ATP [cytosol] + H2O [cytosol] => ADP [cytosol] + L-alanyl-L-aspartate [cytosol] + H+ [cytosol] + phosphate [cytosol]

24. L-alanyl-L-glutamine diffusion extracellular to periplasm
   L-alanyl-L-glutamine [extracellular space] <=> L-alanyl-L-glutamine [periplasm]

25. L-alanyl-L-glutamine transport via ABC system, periplasmatic
   L-alanyl-L-glutamine [periplasm] + ATP [cytosol] + H2O [cytosol] => ADP [cytosol] + L-alanyl-L-glutamine [cytosol] + H+ [cytosol] + phosphate [cytosol]

26. L-alanyl-L-glutamate diffusion extracellular to periplasm
   L-alanyl-L-glutamate [extracellular space] <=> L-alanyl-L-glutamate [periplasm]

27. L-alanyl-L-glutamate transport via ABC system, periplasmatic
   L-alanyl-L-glutamate [periplasm] + ATP [cytosol] + H2O [cytosol] => ADP [cytosol] + L-alanyl-L-glutamate [cytosol] + H+ [cytosol] + phosphate [cytosol]

28. L-alanylglycine diffusion extracellular to periplasm
   L-alanylglycine [extracellular space] <=> L-alanylglycine [periplasm]

29. L-alanylglycine transport via ABC system, periplasmatic
   L-alanylglycine [periplasm] + ATP [cytosol] + H2O [cytosol] => ADP [cytosol] + L-alanylglycine [cytosol] + H+ [cytosol] + phosphate [cytosol]

30. L-alanyl-L-histidine diffusion extracellular to periplasm
   L-alanyl-L-histidine [extracellular space] <=> L-alanyl-L-histidine [periplasm]

31. L-alanyl-L-histidine transport via ABC system, periplasmatic
   L-alanyl-L-histidine [periplasm] + ATP [cytosol] + H2O [cytosol] => ADP [cytosol] + L-alanyl-L-histidine [cytosol] + H+ [cytosol] + phosphate [cytosol]

32. L-alanyl-L-leucine diffusion extracellular to periplasm
   L-alanyl-L-leucine [extracellular space] <=> L-alanyl-L-leucine [periplasm]

33. L-alanyl-L-leucine transport via ABC system, periplasmatic
   L-alanyl-L-leucine [periplasm] + ATP [cytosol] + H2O [cytosol] => ADP [cytosol] + L-alanyl-L-leucine [cytosol] + H+ [cytosol] + phosphate [cytosol]

34. L-alanyl-L-threonine diffusion extracellular to periplasm
   L-alanyl-L-threonine [extracellular space] <=> L-alanyl-L-threonine [periplasm]

35. L-alanyl-L-threonine transport via ABC system, periplasmatic
   L-alanyl-L-threonine [periplasm] + ATP [cytosol] + H2O [cytosol] => ADP [cytosol] + L-alanyl-L-threonine [cytosol] + H+ [cytosol] + phosphate [cytosol]

36. D-alanine diffusion extracellular to periplasm
   D-alanine [extracellular space] <=> D-alanine [periplasm]

37. D-Alanine Transport via Proton Symport, periplasmatic
   D-alanine [periplasm] + H+ [periplasm] <=> D-alanine [cytosol] + H+ [cytosol]

38. L-alanine diffusion extracellular to periplasm
   L-alanine [extracellular space] <=> L-alanine [periplasm]

39. Transport of Alanine via Pat4, periplasmatic
   L-alanine [periplasm] <=> L-alanine [cytosol]

40. L-alanine transport in via proton symport, periplasmatic
   L-alanine [periplasm] + H+ [periplasm] => L-alanine [cytosol] + H+ [cytosol]

41. Alanine-Sodium Symporter, periplasmatic
   L-alanine [periplasm] + Sodium [periplasm] => L-alanine [cytosol] + Sodium [cytosol]

42. Allantoin diffusion extracellular to periplasm
   Allantoin [extracellular space] <=> Allantoin [periplasm]

43. Allatoin transport in via proton symport, periplasmatic
   Allantoin [periplasm] + H+ [periplasm] <=> Allantoin [cytosol] + H+ [cytosol]

44. 7-Amino Nitrozepam diffusion extracellular to periplasm
   7-Amino Nitrozepam [extracellular space] <=> 7-Amino Nitrozepam [periplasm]

45. 7-Amino Nitrozepam transport, reversible, hypothetical reaction, periplasmatic
   7-Amino Nitrozepam [periplasm] <=> 7-Amino Nitrozepam [cytosol]

46. Arbutin diffusion extracellular to periplasm
   Arbutin [extracellular space] <=> Arbutin [periplasm]

47. arbutin transport via PEP:Pyr PTS, periplasmatic
   Arbutin [periplasm] + Phosphoenolpyruvate [cytosol] => Arbutin 6-phosphate [cytosol] + Pyruvate [cytosol]

48. L-arginine diffusion extracellular to periplasm
   L-arginine [extracellular space] <=> L-arginine [periplasm]

49. L arginine transport in via proton symport, periplasmatic
   L-arginine [periplasm] + H+ [periplasm] => L-arginine [cytosol] + H+ [cytosol]

50. Y+Lat2 Utilized Transport, periplasmatic
   L-arginine [periplasm] + Ornithine [cytosol] <=> L-arginine [cytosol] + Ornithine [periplasm]

51. ornithine transport via ABC system, periplasmatic, EC 3.6.3.21
   ATP [cytosol] + H2O [cytosol] + Ornithine [periplasm] => ADP [cytosol] + H+ [cytosol] + Ornithine [cytosol] + phosphate [cytosol]

52. Ornithine diffusion extracellular to periplasm
   Ornithine [extracellular space] <=> Ornithine [periplasm]

53. L-aspartate diffusion extracellular to periplasm
   L-aspartate [extracellular space] <=> L-aspartate [periplasm]

54. L-aspartate transport via ABC system, periplasmatic, EC 3.6.3.21
   L-aspartate [periplasm] + ATP [cytosol] + H2O [cytosol] => ADP [cytosol] + L-aspartate [cytosol] + H+ [cytosol] + phosphate [cytosol]

55. L-aspartate reversible transport via proton symport, periplasmatic
   L-aspartate [periplasm] + H+ [periplasm] <=> L-aspartate [cytosol] + H+ [cytosol]

56. Aspartate transport via proton symport (2 H) irreversible, periplasmatic
   L-aspartate [periplasm] + 2 H+ [periplasm] => L-aspartate [cytosol] + 2 H+ [cytosol]

57. (R)-3-hydroxybutyrate diffusion extracellular to periplasm
   (R)-3-hydroxybutyrate [extracellular space] <=> (R)-3-hydroxybutyrate [periplasm]

58. Transport of (R)-3-hydroxybutanoate [extraorganism-cytosol](passive), periplasmatic
   (R)-3-hydroxybutyrate [periplasm] <=> (R)-3-hydroxybutyrate [cytosol]

59. butanesulfonate diffusion extracellular to periplasm
   butanesulfonate [extracellular space] <=> butanesulfonate [periplasm]

60. butanesulfonate transport via ABC system, periplasmatic
   ATP [cytosol] + butanesulfonate [periplasm] + H2O [cytosol] => ADP [cytosol] + butanesulfonate [cytosol] + H+ [cytosol] + phosphate [cytosol]

61. butyrate diffusion extracellular to periplasm
   Butyrate [extracellular space] <=> Butyrate [periplasm]

62. Butyrate Transport via Proton Symport, Reversible, periplasmatic
   Butyrate [periplasm] + H+ [periplasm] <=> Butyrate [cytosol] + H+ [cytosol]

63. calcium(2+) diffusion extracellular to periplasm, EC 3.6.3.8
   calcium(2+) [extracellular space] <=> calcium(2+) [periplasm]

64. Calcium transport via proton antiport, irreversible, periplasmatic
   calcium(2+) [periplasm] + H+ [cytosol] => calcium(2+) [cytosol] + H+ [periplasm]

65. Cob(I)alamin diffusion extracellular to periplasm
   Cob(I)alamin [extracellular space] <=> Cob(I)alamin [periplasm]

66. Cob(1)alamin transport via ABC system, periplasmatic, EC 3.6.3.33
   ATP [cytosol] + Cob(I)alamin [periplasm] + H2O [cytosol] => ADP [cytosol] + Cob(I)alamin [cytosol] + H+ [cytosol] + phosphate [cytosol]

67. Cob(II)alamin diffusion extracellular to periplasm
   Cob(II)alamin [extracellular space] <=> Cob(II)alamin [periplasm]

68. Cob(II)alamin transport via ABC system, periplasmatic
   ATP [cytosol] + Cob(II)alamin [periplasm] + H2O [cytosol] => ADP [cytosol] + Cob(II)alamin [cytosol] + H+ [cytosol] + phosphate [cytosol]

69. cadmium transport out via ABC system, periplasmatic
   ATP [cytosol] + Cadmium [cytosol] + H2O [cytosol] => ADP [cytosol] + Cadmium [periplasm] + H+ [cytosol] + phosphate [cytosol]

70. cadmium transport out via antiport, reversible, periplasmatic
   Cadmium [cytosol] + H+ [periplasm] + potassium [periplasm] <=> Cadmium [periplasm] + H+ [cytosol] + potassium [cytosol]

71. Cadmium diffusion extracellular to periplasm
   Cadmium [extracellular space] <=> Cadmium [periplasm]

72. potassium transport via uniport reversible (facilitated diffusion), periplasmatic
   potassium [periplasm] <=> potassium [cytosol]

73. potassium proton antiporter irreversible, periplasmatic
   H+ [periplasm] + potassium [cytosol] => H+ [cytosol] + potassium [periplasm]

74. potassium diffusion extracellular to periplasm
   potassium [extracellular space] <=> potassium [periplasm]

75. ZN2t4, periplasmatic
   H+ [periplasm] + potassium [periplasm] + Zinc [cytosol] <=> H+ [cytosol] + potassium [cytosol] + Zinc [periplasm]

76. Zinc diffusion extracellular to periplasm
   Zinc [extracellular space] <=> Zinc [periplasm]

77. zinc transport via ABC system, periplasmatic, EC 3.6.3.5
   ATP [cytosol] + H2O [cytosol] + Zinc [periplasm] => ADP [cytosol] + H+ [cytosol] + phosphate [cytosol] + Zinc [cytosol]

78. L-cysteinylglycine diffusion extracellular to periplasm
   L-cysteinylglycine [extracellular space] <=> L-cysteinylglycine [periplasm]

79. L-cysteinylglycine transport via ABC system, periplasmatic
   ATP [cytosol] + L-cysteinylglycine [periplasm] + H2O [cytosol] => ADP [cytosol] + L-cysteinylglycine [cytosol] + H+ [cytosol] + phosphate [cytosol]

80. Chloramphenicol diffusion extracellular to periplasm
   Chloramphenicol [extracellular space] <=> Chloramphenicol [periplasm]

81. Chloramphenicol transport, reversible, hypothetical reaction, periplasmatic
   Chloramphenicol [periplasm] <=> Chloramphenicol [cytosol]

82. Choline diffusion extracellular to periplasm
   Choline [extracellular space] <=> Choline [periplasm]

83. choline transport via proton symport, reversible, periplasmatic
   Choline [periplasm] + H+ [periplasm] <=> Choline [cytosol] + H+ [cytosol]

84. Citrate diffusion extracellular to periplasm
   Citrate [extracellular space] <=> Citrate [periplasm]

85. iron (III) dicitrate transport via ABC system, periplasmatic
   ATP [cytosol] + 2 Citrate [periplasm] + Fe3+ [periplasm] + H2O [cytosol] => ADP [cytosol] + 2 Citrate [cytosol] + Fe3+ [cytosol] + H+ [cytosol] + phosphate [cytosol]

86. Chloride diffusion extracellular to periplasm
   Chloride [extracellular space] <=> Chloride [periplasm]

87. Major Facilitator(MFS) TCDB:2.A.1.14.6, periplasmatic
   Chloride [periplasm] <=> Chloride [cytosol]

88. carbon dioxide diffusion extracellular to periplasm
   CO2 [extracellular space] <=> CO2 [periplasm]

89. CO2 Transporter via Diffusion, periplasmatic
   CO2 [periplasm] <=> CO2 [cytosol]

90. Co2+ diffusion extracellular to periplasm
   Co2+ [extracellular space] <=> Co2+ [periplasm]

91. cobalt transport in/out via permease (no H+), periplasmatic
   Co2+ [cytosol] <=> Co2+ [periplasm]

92. cytosine diffusion extracellular to periplasm
   cytosine [extracellular space] <=> cytosine [periplasm]

93. cytosine transport in via proton symport, periplasmatic
   cytosine [periplasm] + H+ [periplasm] => cytosine [cytosol] + H+ [cytosol]

94. Cu2+ diffusion extracellular to periplasm
   Cu2+ [extracellular space] <=> Cu2+ [periplasm]

95. Copper transport via ABC system, periplasmatic
   ATP [cytosol] + Cu2+ [periplasm] + H2O [cytosol] => ADP [cytosol] + Cu2+ [cytosol] + H+ [cytosol] + phosphate [cytosol]

96. Copper export via ATPase, periplasmatic
   ATP [cytosol] + Cu2+ [cytosol] + H2O [cytosol] => ADP [cytosol] + Cu2+ [periplasm] + H+ [cytosol] + phosphate [cytosol]

97. Cyanate diffusion extracellular to periplasm
   Cyanate [extracellular space] <=> Cyanate [periplasm]

98. Cyanate transport via proton symport, periplasmatic
   Cyanate [periplasm] + H+ [periplasm] => Cyanate [cytosol] + H+ [cytosol]

99. Clonazepam diffusion extracellular to periplasm
   Clonazepam [extracellular space] <=> Clonazepam [periplasm]

100. Clonazepam transport, reversible, hypothetical reaction, periplasmatic
   Clonazepam [periplasm] <=> Clonazepam [cytosol]

101. 2,3-dihydroxicinnamic acid diffusion extracellular to periplasm
   2,3-dihydroxicinnamic acid [extracellular space] <=> 2,3-dihydroxicinnamic acid [periplasm]

102. 2,3-dihydroxicinnamic acid transport in via proton symport reversible, periplasmatic
   2,3-dihydroxicinnamic acid [periplasm] + H+ [periplasm] <=> 2,3-dihydroxicinnamic acid [cytosol] + H+ [cytosol]

103. 3-(2,3-Dihydroxyphenyl)propanoate diffusion extracellular to periplasm
   3-(2,3-Dihydroxyphenyl)propanoate [extracellular space] <=> 3-(2,3-Dihydroxyphenyl)propanoate [periplasm]

104. 3-(2,3-Dihydroxyphenyl)propanoate transport in via proton symport reversible, periplasmatic
   3-(2,3-Dihydroxyphenyl)propanoate [periplasm] + H+ [periplasm] <=> 3-(2,3-Dihydroxyphenyl)propanoate [cytosol] + H+ [cytosol]

105. ethanesulfonate diffusion extracellular to periplasm
   ethanesulfonate [extracellular space] <=> ethanesulfonate [periplasm]

106. ethanesulfonate transport via ABC system, periplasmatic
   ATP [cytosol] + ethanesulfonate [periplasm] + H2O [cytosol] => ADP [cytosol] + ethanesulfonate [cytosol] + H+ [cytosol] + phosphate [cytosol]

107. ethanol diffusion extracellular to periplasm
   Ethanol [extracellular space] <=> Ethanol [periplasm]

108. ethanol reversible transport via proton symport, periplasmatic
   Ethanol [periplasm] + H+ [periplasm] <=> Ethanol [cytosol] + H+ [cytosol]

109. Fe2+ diffusion extracellular to periplasm
   Fe2+ [extracellular space] <=> Fe2+ [periplasm]

110. iron (II) transport via ABC system, periplasmatic
   ATP [cytosol] + Fe2+ [periplasm] + H2O [cytosol] => ADP [cytosol] + Fe2+ [cytosol] + H+ [cytosol] + phosphate [cytosol]

111. Fe3+ diffusion extracellular to periplasm
   Fe3+ [extracellular space] <=> Fe3+ [periplasm]

112. iron (III) transport via ABC system, periplasmatic, EC 3.6.3.30
   ATP [cytosol] + Fe3+ [periplasm] + H2O [cytosol] => ADP [cytosol] + Fe3+ [cytosol] + H+ [cytosol] + phosphate [cytosol]

113. Ferrichrome diffusion extracellular to periplasm
   Ferrichrome [extracellular space] <=> Ferrichrome [periplasm]

114. Ferrichrome transport via ABC module, periplasmatic, EC 3.6.3.34
   ATP [cytosol] + Ferrichrome [periplasm] + H2O [cytosol] => ADP [cytosol] + Ferrichrome [cytosol] + H+ [cytosol] + phosphate [cytosol]

115. D-Fructose diffusion extracellular to periplasm
   D-Fructose [extracellular space] <=> D-Fructose [periplasm]

116. D-fructose transport via PEP:Pyr PTS, periplasmatic
   D-Fructose [periplasm] + Phosphoenolpyruvate [cytosol] => D-Fructose 1-phosphate [cytosol] + Pyruvate [cytosol]

117. Fumarate diffusion extracellular to periplasm
   Fumarate [extracellular space] <=> Fumarate [periplasm]

118. Fumarate transport via proton symport (2 H), periplasmatic
   Fumarate [periplasm] + 2 H+ [periplasm] => Fumarate [cytosol] + 2 H+ [cytosol]

119. Fumarate transport via diffusion, periplasmatic
   Fumarate [cytosol] <=> Fumarate [periplasm]

120. D-Galactonate diffusion extracellular to periplasm
   D-Galactonate [extracellular space] <=> D-Galactonate [periplasm]

121. D-galactonate transport via proton symport, reversible, periplasmatic
   D-Galactonate [periplasm] + H+ [periplasm] <=> D-Galactonate [cytosol] + H+ [cytosol]

122. D-Galactarate diffusion extracellular to periplasm
   D-Galactarate [extracellular space] <=> D-Galactarate [periplasm]

123. galactarate transport in via proton symport, periplasmatic
   D-Galactarate [periplasm] + H+ [periplasm] <=> D-Galactarate [cytosol] + H+ [cytosol]

124. galactitol diffusion extracellular to periplasm
   galactitol [extracellular space] <=> galactitol [periplasm]

125. Galactitol transport via PEP:Pyr PTS, periplasmatic
   galactitol [periplasm] + Phosphoenolpyruvate [cytosol] => Galactitol 1-phosphate [cytosol] + Pyruvate [cytosol]

126. D-Glucosamine diffusion extracellular to periplasm
   D-Glucosamine [extracellular space] <=> D-Glucosamine [periplasm]

127. D-glucosamine transport via PEP:Pyr PTS, periplasmatic
   D-Glucosamine [periplasm] + Phosphoenolpyruvate [cytosol] => D-Glucosamine 6-phosphate [cytosol] + Pyruvate [cytosol]

128. glycolaldehyde diffusion extracellular to periplasm
   glycolaldehyde [extracellular space] <=> glycolaldehyde [periplasm]

129. Glycoaldehydye reversible transport, periplasmatic
   glycolaldehyde [periplasm] <=> glycolaldehyde [cytosol]

130. D-gluconate diffusion extracellular to periplasm
   D-gluconate [extracellular space] <=> D-gluconate [periplasm]

131. D-glucarate(2-) diffusion extracellular to periplasm
   D-glucarate(2-) [extracellular space] <=> D-glucarate(2-) [periplasm]

132. glucarate transport in via proton symport, periplasmatic
   D-glucarate(2-) [periplasm] + H+ [periplasm] <=> D-glucarate(2-) [cytosol] + H+ [cytosol]

133. D-glucose diffusion extracellular to periplasm
   D-glucose [extracellular space] <=> D-glucose [periplasm]

134. D-glucose transport via PEP:Pyr PTS, periplasmatic
   D-glucose [periplasm] + Phosphoenolpyruvate [cytosol] => D-Glucose 6-phosphate [cytosol] + Pyruvate [cytosol]

135. L-glutamine diffusion extracellular to periplasm
   L-glutamine [extracellular space] <=> L-glutamine [periplasm]

136. L-glutamine transport via ABC system, periplasmatic, EC 3.6.3.21
   ATP [cytosol] + L-glutamine [periplasm] + H2O [cytosol] => ADP [cytosol] + L-glutamine [cytosol] + H+ [cytosol] + phosphate [cytosol]

137. L-glutamate diffusion extracellular to periplasm
   L-glutamate [extracellular space] <=> L-glutamate [periplasm]

138. L-glutamate transport via ABC system, periplasmatic, EC 3.6.3.21
   ATP [cytosol] + L-glutamate [periplasm] + H2O [cytosol] => ADP [cytosol] + L-glutamate [cytosol] + H+ [cytosol] + phosphate [cytosol]

139. L-glutamate transport via proton symport, reversible, periplasmatic
   L-glutamate [periplasm] + H+ [periplasm] <=> L-glutamate [cytosol] + H+ [cytosol]

140. Na+/glutamate symport (reversible), periplasmatic
   L-glutamate [periplasm] + Sodium [periplasm] <=> L-glutamate [cytosol] + Sodium [cytosol]

141. Glycyl-L-asparagine diffusion extracellular to periplasm
   Glycyl-L-asparagine [extracellular space] <=> Glycyl-L-asparagine [periplasm]

142. Glycyl-L-asparagine transport via ABC system, periplasmatic
   ATP [cytosol] + Glycyl-L-asparagine [periplasm] + H2O [cytosol] => ADP [cytosol] + Glycyl-L-asparagine [cytosol] + H+ [cytosol] + phosphate [cytosol]

143. Glycyl-L-aspartate diffusion extracellular to periplasm
   Glycyl-L-aspartate [extracellular space] <=> Glycyl-L-aspartate [periplasm]

144. Glycyl-L-aspartate transport via ABC system, periplasmatic
   ATP [cytosol] + Glycyl-L-aspartate [periplasm] + H2O [cytosol] => ADP [cytosol] + Glycyl-L-aspartate [cytosol] + H+ [cytosol] + phosphate [cytosol]

145. glycine betaine diffusion extracellular to periplasm
   glycine betaine [extracellular space] <=> glycine betaine [periplasm]

146. Glycine betaine transport via ABC system, periplasmatic
   ATP [cytosol] + glycine betaine [periplasm] + H2O [cytosol] => ADP [cytosol] + glycine betaine [cytosol] + H+ [cytosol] + phosphate [cytosol]

147. Glycine betaine transport via proton symport, reversible, periplasmatic
   glycine betaine [periplasm] + H+ [periplasm] <=> glycine betaine [cytosol] + H+ [cytosol]

148. Gly-Cys diffusion extracellular to periplasm
   Gly-Cys [extracellular space] <=> Gly-Cys [periplasm]

149. Gly-Cys ABC transporter, periplasmatic
   ATP [cytosol] + Gly-Cys [periplasm] + H2O [cytosol] => ADP [cytosol] + Gly-Cys [cytosol] + H+ [cytosol] + phosphate [cytosol]

150. Glycyl-L-glutamine diffusion extracellular to periplasm
   Glycyl-L-glutamine [extracellular space] <=> Glycyl-L-glutamine [periplasm]

151. Glycyl-L-glutamine transport via ABC system, periplasmatic
   ATP [cytosol] + Glycyl-L-glutamine [periplasm] + H2O [cytosol] => ADP [cytosol] + Glycyl-L-glutamine [cytosol] + H+ [cytosol] + phosphate [cytosol]

152. Glycyl-L-glutamate diffusion extracellular to periplasm
   Glycyl-L-glutamate [extracellular space] <=> Glycyl-L-glutamate [periplasm]

153. Glycyl-L-glutamate transport via ABC system, periplasmatic
   ATP [cytosol] + Glycyl-L-glutamate [periplasm] + H2O [cytosol] => ADP [cytosol] + Glycyl-L-glutamate [cytosol] + H+ [cytosol] + phosphate [cytosol]

154. Glycylleucine diffusion extracellular to periplasm
   Glycylleucine [extracellular space] <=> Glycylleucine [periplasm]

155. Transport of Glycylleucine by the Apical Pept1 Amino Acid Transporters, periplasmatic
   Glycylleucine [periplasm] + H+ [periplasm] => Glycylleucine [cytosol] + H+ [cytosol]

Subsystem: Transport, periplasmatic